Cardiolipin Biosynthesis CL(22:5(4Z,7Z,10Z,13Z,16Z)/18:2(9Z,12Z)/18:0/18:2(9Z,12Z)) (SMP0325301)

Organism: Mus musculus
Category: Metabolite Pathway / Metabolic

Description:
Cardiolipin (CL) is an important component of the inner mitochondrial membrane where it constitutes about 20% of the total lipid composition. It is essential for the optimal function of numerous enzymes that are involved in mitochondrial energy metabolism (Wikipedia). Cardiolipin biosynthesis occurs mainly in the mitochondria, but there also exists an alternative synthesis route for CDP-diacylglycerol that takes place in the endoplasmic reticulum. This second route may supplement this pathway. All membrane-localized enzymes are coloured dark green in the image. First, dihydroxyacetone phosphate (or glycerone phosphate) from glycolysis is used by the cytosolic enzyme glycerol-3-phosphate dehydrogenase [NAD(+)] to synthesize sn-glycerol 3-phosphate. Second, the mitochondrial outer membrane enzyme glycerol-3-phosphate acyltransferase esterifies an acyl-group to the sn-1 position of sn-glycerol 3-phosphate to form 1-acyl-sn-glycerol 3-phosphate (lysophosphatidic acid or LPA). Third, the enzyme 1-acyl-sn-glycerol-3-phosphate acyltransferase converts LPA into phosphatidic acid (PA or 1,2-diacyl-sn-glycerol 3-phosphate) by esterifying an acyl-group to the sn-2 position of the glycerol backbone. PA is then transferred to the inner mitochondrial membrane to continue cardiolipin synthesis. Fourth, magnesium-dependent phosphatidate cytidylyltransferase catalyzes the conversion of PA into CDP-diacylglycerol. Fifth, CDP-diacylglycerol--glycerol-3-phosphate 3-phosphatidyltransferase synthesizes phosphatidylglycerophosphate (PGP). Sixth, phosphatidylglycerophosphatase and protein-tyrosine phosphatase dephosphorylates PGP to form phosphatidylglycerol (PG). Last, cardiolipin synthase catalyzes the synthesis of cardiolipin by transferring a phosphatidyl group from a second CDP-diacylglycerol to PG. It requires a divalent metal cation cofactor.

Reactions among these elements:
1. Dihydroxyacetone phosphate + NADH => Glycerol 3-phosphate + NAD; catalyst: Glycerol-3-phosphate dehydrogenase [NAD(+)], cytoplasmic (Gpd1)
2. Osbondoyl-CoA + Glycerol 3-phosphate => Coenzyme A + LysoPA(22:5(4Z,7Z,10Z,13Z,16Z)/0:0); catalyst: Glycerol-3-phosphate acyltransferase (Gpam)
3. LysoPA(22:5(4Z,7Z,10Z,13Z,16Z)/0:0) + Linoleoyl-CoA => PA(22:5(4Z,7Z,10Z,13Z,16Z)/18:2(9Z,12Z)) + Coenzyme A; catalyst: 1-Acyl-sn-glycerol-3-phosphate acyltransferase epsilon (Agpat5)
4. Cytidine triphosphate + PA(22:5(4Z,7Z,10Z,13Z,16Z)/18:2(9Z,12Z)) => Pyrophosphate + CDP-DG(22:5(4Z,7Z,10Z,13Z,16Z)/18:2(9Z,12Z)); catalyst: Phosphatidate cytidylyltransferase 2 (Cds2)
5. CDP-DG(22:5(4Z,7Z,10Z,13Z,16Z)/18:2(9Z,12Z)) + Glycerol 3-phosphate => PGP(22:5(4Z,7Z,10Z,13Z,16Z)/18:2(9Z,12Z)) + Cytidine monophosphate; catalyst: CDP-diacylglycerol--glycerol-3-phosphate 3-phosphatidyltransferase, mitochondrial (Pgs1)

Proteins:
Glycerol-3-phosphate dehydrogenase [NAD(+)], cytoplasmic (Gpd1, P13707); Glycerol-3-phosphate dehydrogenase [NAD(+)], cytoplasmic (Gpd1, Q5DTS5); 1-Acyl-sn-glycerol-3-phosphate acyltransferase epsilon (Agpat5, Q9D1E8); 1-acyl-sn-glycerol-3-phosphate acyltransferase epsilon (Agpat5, Q8CGN6); Phosphatidate cytidylyltransferase 2 (Cds2, Q99L43); Phosphatidate cytidylyltransferase 2 (Cds2, Q6NSU1); CDP-diacylglycerol--glycerol-3-phosphate 3-phosphatidyltransferase, mitochondrial (Pgs1, Q8BHF7); CDP-diacylglycerol--glycerol-3-phosphate 3-phosphatidyltransferase, mitochondrial (Pgs1, Q8R4R7); Phosphatidylglycerophosphatase and protein-tyrosine phosphatase 1 (Ptpmt1, Q66GT5); Phosphatidylglycerophosphatase and protein-tyrosine phosphatase 1 (Ptpmt1, Q9D622); Glycerol-3-phosphate acyltransferase; Cardiolipin synthase

Genes in the diagram:
Gpam, Crls1

Metabolites:
CDP-DG(18:0/18:2(9Z,12Z)); CDP-DG(22:5(4Z,7Z,10Z,13Z,16Z)/18:2(9Z,12Z)); Coenzyme A; Cytidine monophosphate; Cytidine triphosphate; Dihydroxyacetone phosphate; Glycerol 3-phosphate; Hydrogen Ion; Linoleoyl-CoA; LysoPA(22:5(4Z,7Z,10Z,13Z,16Z)/0:0); NAD; NADH; Osbondoyl-CoA; PA(22:5(4Z,7Z,10Z,13Z,16Z)/18:2(9Z,12Z)); PG(16:0/16:0); PGP(22:5(4Z,7Z,10Z,13Z,16Z)/18:2(9Z,12Z)); Phosphate; Pyrophosphate; Water

References:
PMID 3027100, PMID 3755721, PMID 3015943, PMID 1721057, PMID 16682971, PMID 16141072